One subsystem of Path2Models BMID000000140211, a genome-scale metabolic model of Pelagibacter sp. (strain IMCC9063): 5 reactions and 10 genes.
The model assigns no subsystems; reactions are grouped by the KEGG pathway of their KEGG reaction, so a group may be only a fragment of its pathway. Arrows are two-way because the pipeline did not curate directions.

1. R03898, EC 4.2.1.35
   H2O + citraconate(2-) ⇌ D-erythro-3-methylmalate(2-)  (intracellular)
   Genes: SAR11G3_00468 or SAR11G3_00469

2. (2R,3S)-3-methylmalate:NAD+ oxidoreductase, EC 1.1.1.85, 1.1.1.n5
   NADH(2-) + CO(2) + 2-oxobutanoate ⇌ D-erythro-3-methylmalate(2-) + NAD(+)  (intracellular)
   Genes: SAR11G3_00470 or SAR11G3_00809

3. (R)-2-Methylmalate hydro-lyase, EC 4.2.1.35
   H2O + citraconate(2-) ⇌ D-citramalate(2-)  (intracellular)
   Genes: SAR11G3_00468 or SAR11G3_00469

4. pyruvate:pyruvate acetaldehydetransferase (decarboxylating), EC 2.2.1.6, 4.1.3.18
   H(+) + 2 pyruvate ⇌ CO(2) + 2-acetyllactate  (intracellular)
   Genes: SAR11G3_00002 or SAR11G3_00003 or MetaCyc_GHAA_2_MONOMER or MetaCyc_GHAA_3_MONOMER

5. Itaconate:CoA ligase (ADP-forming), EC 6.2.1.5
   CoA + itaconate(2-) + ATP ⇌ itaconyl-CoA(5-) + ADP + phosphate  (intracellular)
   Genes: SAR11G3_00478 or SAR11G3_00479

Subsystem: C5-Branched dibasic acid metabolism